Transport in Acetivibrio thermocellus DSM 1313
Subsystem of Clostridium_thermocellum_DSM_1313_SEED_model (marcelo-nd/bacarena_DF), a genome-scale metabolic model of Acetivibrio thermocellus DSM 1313. It holds 68 reactions and 35 genes.
The model file names no subsystems; reactions are grouped by the subsystem or pathway that their identifiers have in BiGG, VMH, KEGG or MetaCyc, so a group may be only a fragment of its pathway.

1. L-methionine R-oxide transport via ABC system (rxn05614_c0)
   H2O [cytosol_0] + ATP [cytosol_0] + L-methionine R-oxide [extracellular_0] -> ADP [cytosol_0] + Phosphate [cytosol_0] + H+ [cytosol_0] + L-methionine R-oxide [cytosol_0]
   Genes: unknown gene and fig|637887.3.peg.2541 and fig|637887.3.peg.2540

2. Lead (Pb+2) ABC transporter (rxn10344_c0)
   H2O [cytosol_0] + ATP [cytosol_0] + Pb [cytosol_0] -> ADP [cytosol_0] + Phosphate [cytosol_0] + H+ [cytosol_0] + Pb [extracellular_0]
   Genes: fig|637887.3.peg.2774

3. oligopeptide transporting ATPase (rxn05542_c0), EC 3.6.3.23, 3.A.1.5.-
   H2O [cytosol_0] + ATP [cytosol_0] + L-alanylglycine [extracellular_0] -> ADP [cytosol_0] + Phosphate [cytosol_0] + H+ [cytosol_0] + L-alanylglycine [cytosol_0]
   Genes: fig|637887.3.peg.561 or fig|637887.3.peg.563 or fig|637887.3.peg.562 or (fig|637887.3.peg.560 or fig|637887.3.peg.1430)

4. Dipeptide transport via ABC system (ala-thr) (rxn05545_c0), EC 3.A.1.5.-
   H2O [cytosol_0] + ATP [cytosol_0] + ala-L-Thr-L [extracellular_0] -> ADP [cytosol_0] + Phosphate [cytosol_0] + H+ [cytosol_0] + ala-L-Thr-L [cytosol_0]
   Genes: fig|637887.3.peg.561 or fig|637887.3.peg.563 or fig|637887.3.peg.562 or (fig|637887.3.peg.1430 or fig|637887.3.peg.560)

5. phosphate ABC transporter permease protein (rxn11268_c0)
   PPi [cytosol_0] + H+ [cytosol_0] -> PPi [extracellular_0] + H+ [extracellular_0]
   Genes: fig|637887.3.peg.607

6. Dipeptide transport via ABC system (ala-glu) (rxn05541_c0), EC 3.A.1.5.-
   H2O [cytosol_0] + ATP [cytosol_0] + ala-L-glu-L [extracellular_0] -> ADP [cytosol_0] + Phosphate [cytosol_0] + H+ [cytosol_0] + ala-L-glu-L [cytosol_0]
   Genes: fig|637887.3.peg.561 or fig|637887.3.peg.563 or fig|637887.3.peg.562 or (fig|637887.3.peg.560 or fig|637887.3.peg.1430)

7. NaProline L symporter (rxn05221_c0)
   L-Proline [extracellular_0] + Na+ [extracellular_0] <-> L-Proline [cytosol_0] + Na+ [cytosol_0]
   Genes: fig|637887.3.peg.1752

8. Cadmium translocating P type ATPase (rxn05516_c0), EC 3.6.3.3, 3.6.3.46, 3.A.3.-.-
   H2O [cytosol_0] + ATP [cytosol_0] + Cd2+ [cytosol_0] -> ADP [cytosol_0] + Phosphate [cytosol_0] + H+ [cytosol_0] + Cd2+ [extracellular_0]
   Genes: fig|637887.3.peg.2774

9. Cob(1)alamin transport via ABC system (rxn10147_c0), EC 3.6.3.33
   H2O [cytosol_0] + ATP [cytosol_0] + Cbl [extracellular_0] -> ADP [cytosol_0] + Phosphate [cytosol_0] + H+ [cytosol_0] + Cbl [cytosol_0]
   Genes: unknown gene and fig|637887.3.peg.2643 and fig|637887.3.peg.2644 and fig|637887.3.peg.2645

10. H2Ot5 (rxn05319_c0)
   H2O [cytosol_0] -> H2O [extracellular_0]
   Genes: unknown gene

11. oligopeptide transporting ATPase (rxn05539_c0), EC 3.6.3.23, 3.A.1.5.-
   H2O [cytosol_0] + ATP [cytosol_0] + Cys-Gly [extracellular_0] -> ADP [cytosol_0] + Phosphate [cytosol_0] + H+ [cytosol_0] + Cys-Gly [cytosol_0]
   Genes: fig|637887.3.peg.561 or fig|637887.3.peg.563 or fig|637887.3.peg.562 or (fig|637887.3.peg.1430 or fig|637887.3.peg.560)

12. Ammonia transport via diffusion (rxn05466_c0)
   NH3 [extracellular_0] <-> NH3 [cytosol_0]
   Genes: fig|637887.3.peg.2470

13. iron (II) transport via ABC system (rxn05555_c0)
   H2O [cytosol_0] + ATP [cytosol_0] + Fe2+ [extracellular_0] -> ADP [cytosol_0] + Phosphate [cytosol_0] + H+ [cytosol_0] + Fe2+ [cytosol_0]
   Genes: fig|637887.3.peg.1743 or fig|637887.3.peg.920

14. NMN permease (rxn10181_c0)
   Nicotinamide ribonucleotide [extracellular_0] <-> Nicotinamide ribonucleotide [cytosol_0]
   Genes: fig|637887.3.peg.395

15. oligopeptide transporting ATPase (rxn05535_c0), EC 3.6.3.23, 3.A.1.5.-
   H2O [cytosol_0] + ATP [cytosol_0] + Gly-Met [extracellular_0] -> ADP [cytosol_0] + Phosphate [cytosol_0] + H+ [cytosol_0] + Gly-Met [cytosol_0]
   Genes: fig|637887.3.peg.561 or fig|637887.3.peg.563 or fig|637887.3.peg.562 or (fig|637887.3.peg.1430 or fig|637887.3.peg.560)

16. phosphate transporting ATPase (rxn05145_c0), EC 3.6.3.27, 3.A.1.7.-, 7.3.2.1
   H2O [cytosol_0] + ATP [cytosol_0] + Phosphate [extracellular_0] <-> ADP [cytosol_0] + 2 Phosphate [cytosol_0] + H+ [cytosol_0]
   Genes: unknown genes and fig|637887.3.peg.942 and unknown gene

17. nonpolar amino acid transporting ATPase (rxn05219_c0), EC 3.6.3.22
   H2O [cytosol_0] + ATP [cytosol_0] + L-Methionine [extracellular_0] -> ADP [cytosol_0] + Phosphate [cytosol_0] + L-Methionine [cytosol_0] + H+ [cytosol_0]
   Genes: fig|637887.3.peg.2540 and fig|637887.3.peg.2541 and unknown gene

18. zinc transport via ABC system (rxn05150_c0), EC 3.A.1.15.-, 7.2.2.s
   H2O [cytosol_0] + ATP [cytosol_0] + Zn2+ [extracellular_0] -> ADP [cytosol_0] + Phosphate [cytosol_0] + Zn2+ [cytosol_0] + H+ [cytosol_0]
   Genes: unknown genes and fig|637887.3.peg.1842

19. oligopeptide transporting ATPase (rxn05533_c0), EC 3.6.3.23, 3.A.1.5.-
   H2O [cytosol_0] + ATP [cytosol_0] + ala-L-asp-L [extracellular_0] -> ADP [cytosol_0] + Phosphate [cytosol_0] + H+ [cytosol_0] + ala-L-asp-L [cytosol_0]
   Genes: fig|637887.3.peg.561 or fig|637887.3.peg.563 or fig|637887.3.peg.562 or (fig|637887.3.peg.560 or fig|637887.3.peg.1430)

20. Gly-Phe ABC transporters (rxn12850_c0), EC 3.A.1.5.-
   H2O [cytosol_0] + ATP [cytosol_0] + Gly-Phe [extracellular_0] -> ADP [cytosol_0] + Phosphate [cytosol_0] + H+ [cytosol_0] + Gly-Phe [cytosol_0]
   Genes: fig|637887.3.peg.561 or fig|637887.3.peg.563 or fig|637887.3.peg.562 or (fig|637887.3.peg.560 or fig|637887.3.peg.1430)

21. D methionine transport via ABC system (rxn05183_c0), EC 7.4.2.j
   H2O [cytosol_0] + ATP [cytosol_0] + D-Methionine [extracellular_0] -> ADP [cytosol_0] + Phosphate [cytosol_0] + H+ [cytosol_0] + D-Methionine [cytosol_0]
   Genes: fig|637887.3.peg.2541 and fig|637887.3.peg.2540 and unknown gene

22. Gly-Cys ABC transporters (rxn12848_c0), EC 3.A.1.5.-
   H2O [cytosol_0] + ATP [cytosol_0] + Gly-Cys [extracellular_0] -> ADP [cytosol_0] + Phosphate [cytosol_0] + H+ [cytosol_0] + Gly-Cys [cytosol_0]
   Genes: fig|637887.3.peg.561 or fig|637887.3.peg.563 or fig|637887.3.peg.562 or (fig|637887.3.peg.560 or fig|637887.3.peg.1430)

23. oligopeptide transporting ATPase (rxn05547_c0), EC 3.6.3.23, 3.A.1.5.-
   H2O [cytosol_0] + ATP [cytosol_0] + Gly-Gln [extracellular_0] -> ADP [cytosol_0] + Phosphate [cytosol_0] + H+ [cytosol_0] + Gly-Gln [cytosol_0]
   Genes: fig|637887.3.peg.561 or fig|637887.3.peg.563 or fig|637887.3.peg.562 or (fig|637887.3.peg.1430 or fig|637887.3.peg.560)

24. 3-phenylpropionate transport via proton symport, reversible (rxn10133_c0)
   H+ [extracellular_0] + Phenylpropanoate [extracellular_0] <-> H+ [cytosol_0] + Phenylpropanoate [cytosol_0]
   Genes: fig|637887.3.peg.1160

25. ATP phosphohydrolase vitamin B12 importing (rxn05515_c0), EC 3.6.3.33
   H2O [cytosol_0] + ATP [cytosol_0] + Vitamin B12r [extracellular_0] -> ADP [cytosol_0] + Phosphate [cytosol_0] + H+ [cytosol_0] + Vitamin B12r [cytosol_0]
   Genes: fig|637887.3.peg.2645 and fig|637887.3.peg.2643 and fig|637887.3.peg.2644

26. monosaccharide transporting ATPase (rxn05549_c0), EC 3.6.3.17
   H2O [cytosol_0] + ATP [cytosol_0] + Thyminose [extracellular_0] -> ADP [cytosol_0] + Phosphate [cytosol_0] + H+ [cytosol_0] + Thyminose [cytosol_0]
   Genes: (fig|637887.3.peg.1988 or fig|637887.3.peg.81) and fig|637887.3.peg.1985 and unknown gene and (fig|637887.3.peg.80 or fig|637887.3.peg.1989)

27. Inorganic phosphate transporter (rxn05312_c0), EC 2.A.20.-.-
   Phosphate [cytosol_0] + H+ [cytosol_0] -> Phosphate [extracellular_0] + H+ [extracellular_0]
   Genes: fig|637887.3.peg.607

28. Gly-Try ABC transporters (rxn12851_c0), EC 3.A.1.5.-
   H2O [cytosol_0] + ATP [cytosol_0] + Gly-Tyr [extracellular_0] -> ADP [cytosol_0] + Phosphate [cytosol_0] + H+ [cytosol_0] + Gly-Tyr [cytosol_0]
   Genes: fig|637887.3.peg.561 or fig|637887.3.peg.563 or fig|637887.3.peg.562 or (fig|637887.3.peg.1430 or fig|637887.3.peg.560)

29. sulfate transporting ATPase (rxn05153_c0), EC 3.6.3.25
   H2O [cytosol_0] + ATP [cytosol_0] + Sulfate [extracellular_0] -> ADP [cytosol_0] + Phosphate [cytosol_0] + Sulfate [cytosol_0] + H+ [cytosol_0]
   Genes: fig|637887.3.peg.124 and fig|637887.3.peg.123 and fig|637887.3.peg.122 and fig|637887.3.peg.125

30. ATP phosphohydrolase ferric ion transporting (rxn05195_c0), EC 3.6.3.30, 7.2.2.e
   H2O [cytosol_0] + ATP [cytosol_0] + fe3 [extracellular_0] -> ADP [cytosol_0] + Phosphate [cytosol_0] + H+ [cytosol_0] + fe3 [cytosol_0]
   Genes: unknown gene

31. cobalt transport in/out via permease (no H+) (rxn10474_c0)
   Co2+ [cytosol_0] <-> Co2+ [extracellular_0]
   Genes: fig|637887.3.peg.3159

32. L-methionine S-oxide transport via ABC system (rxn05613_c0)
   H2O [cytosol_0] + ATP [cytosol_0] + L-Methionine S-oxide [extracellular_0] -> ADP [cytosol_0] + Phosphate [cytosol_0] + H+ [cytosol_0] + L-Methionine S-oxide [cytosol_0]
   Genes: unknown gene and fig|637887.3.peg.2541 and fig|637887.3.peg.2540

33. Mercury (Hg+2) ABC transporter (rxn10343_c0)
   H2O [cytosol_0] + ATP [cytosol_0] + Hg2+ [cytosol_0] -> ADP [cytosol_0] + Phosphate [cytosol_0] + H+ [cytosol_0] + Hg2+ [extracellular_0]
   Genes: fig|637887.3.peg.2774

34. oligopeptide transporting ATPase (rxn05544_c0), EC 3.6.3.23, 3.A.1.5.-
   H2O [cytosol_0] + ATP [cytosol_0] + Ala-Leu [extracellular_0] -> ADP [cytosol_0] + Phosphate [cytosol_0] + H+ [cytosol_0] + Ala-Leu [cytosol_0]
   Genes: fig|637887.3.peg.561 or fig|637887.3.peg.563 or fig|637887.3.peg.562 or (fig|637887.3.peg.1430 or fig|637887.3.peg.560)

35. oligopeptide transporting ATPase (rxn05537_c0), EC 3.6.3.23
   H2O [cytosol_0] + ATP [cytosol_0] + gly-asp-L [extracellular_0] -> ADP [cytosol_0] + Phosphate [cytosol_0] + H+ [cytosol_0] + gly-asp-L [cytosol_0]
   Genes: fig|637887.3.peg.561 or fig|637887.3.peg.563 or fig|637887.3.peg.562 or (fig|637887.3.peg.1430 or fig|637887.3.peg.560)

36. phosphate transport inout via three Na symporter (rxn05313_c0), EC 2.A.58.-.-
   Phosphate [extracellular_0] + 3 Na+ [extracellular_0] <-> Phosphate [cytosol_0] + 3 Na+ [cytosol_0]
   Genes: fig|637887.3.peg.430 or fig|637887.3.peg.2354

37. Hypoxanthine ion-coupled transport (rxn05201_c0)
   H+ [extracellular_0] + HYXN [extracellular_0] <-> H+ [cytosol_0] + HYXN [cytosol_0]
   Genes: fig|637887.3.peg.1111

38. Dipeptide transport via ABC system (gly-pro-L) (rxn05538_c0), EC 3.A.1.5.-
   H2O [cytosol_0] + ATP [cytosol_0] + gly-pro-L [extracellular_0] -> ADP [cytosol_0] + Phosphate [cytosol_0] + H+ [cytosol_0] + gly-pro-L [cytosol_0]
   Genes: fig|637887.3.peg.561 or fig|637887.3.peg.563 or fig|637887.3.peg.562 or (fig|637887.3.peg.1430 or fig|637887.3.peg.560)

39. thiosulfate transport via ABC system (rxn05176_c0), EC 3.6.3.25, 7.3.2.d
   H2O [cytosol_0] + ATP [cytosol_0] + H2S2O3 [extracellular_0] -> ADP [cytosol_0] + Phosphate [cytosol_0] + H+ [cytosol_0] + H2S2O3 [cytosol_0]
   Genes: fig|637887.3.peg.122 or fig|637887.3.peg.125

40. Gly-Leu ABC transporters (rxn12849_c0), EC 3.A.1.5.-
   H2O [cytosol_0] + ATP [cytosol_0] + Gly-Leu [extracellular_0] -> ADP [cytosol_0] + Phosphate [cytosol_0] + H+ [cytosol_0] + Gly-Leu [cytosol_0]
   Genes: fig|637887.3.peg.561 or fig|637887.3.peg.563 or fig|637887.3.peg.562 or (fig|637887.3.peg.1430 or fig|637887.3.peg.560)

41. Biotin ABC transporter (rxn05223_c0)
   H2O [cytosol_0] + ATP [cytosol_0] + BIOT [extracellular_0] -> ADP [cytosol_0] + Phosphate [cytosol_0] + H+ [cytosol_0] + BIOT [cytosol_0]
   Genes: fig|637887.3.peg.2357

42. O2 transport via diffusion (rxn05468_c0)
   O2 [extracellular_0] <-> O2 [cytosol_0]
   Genes: unknown gene

43. Vitamin ABC transport (rxn05187_c0)
   H2O [cytosol_0] + ATP [cytosol_0] + Vitamin B12 [extracellular_0] -> ADP [cytosol_0] + Phosphate [cytosol_0] + H+ [cytosol_0] + Vitamin B12 [cytosol_0]
   Genes: fig|637887.3.peg.2643 and fig|637887.3.peg.2644 and fig|637887.3.peg.2645

44. Dipeptide transport via ABC system (gly-glu) (rxn05534_c0)
   H2O [cytosol_0] + ATP [cytosol_0] + gly-glu-L [extracellular_0] -> ADP [cytosol_0] + Phosphate [cytosol_0] + H+ [cytosol_0] + gly-glu-L [cytosol_0]
   Genes: fig|637887.3.peg.561 or fig|637887.3.peg.563 or fig|637887.3.peg.562 or (fig|637887.3.peg.560 or fig|637887.3.peg.1430)

45. oligopeptide transporting ATPase (rxn05540_c0), EC 3.6.3.23, 3.A.1.5.-
   H2O [cytosol_0] + ATP [cytosol_0] + Ala-Gln [extracellular_0] -> ADP [cytosol_0] + Phosphate [cytosol_0] + H+ [cytosol_0] + Ala-Gln [cytosol_0]
   Genes: fig|637887.3.peg.561 or fig|637887.3.peg.563 or fig|637887.3.peg.562 or (fig|637887.3.peg.560 or fig|637887.3.peg.1430)

46. Dipeptide transport via ABC system (met-ala) (rxn05536_c0), EC 3.A.1.5.-
   H2O [cytosol_0] + ATP [cytosol_0] + met-L-ala-L [extracellular_0] -> ADP [cytosol_0] + Phosphate [cytosol_0] + H+ [cytosol_0] + met-L-ala-L [cytosol_0]
   Genes: fig|637887.3.peg.561 or fig|637887.3.peg.563 or fig|637887.3.peg.562 or (fig|637887.3.peg.560 or fig|637887.3.peg.1430)

47. Dipeptide transport via ABC system (gly-asn) (rxn05546_c0), EC 3.A.1.5.-
   H2O [cytosol_0] + ATP [cytosol_0] + gly-asn-L [extracellular_0] -> ADP [cytosol_0] + Phosphate [cytosol_0] + H+ [cytosol_0] + gly-asn-L [cytosol_0]
   Genes: fig|637887.3.peg.561 or fig|637887.3.peg.563 or fig|637887.3.peg.562 or (fig|637887.3.peg.560 or fig|637887.3.peg.1430)

48. Potassium uptake (rxn05206_c0), EC 1.A.1.-.-
   K+ [extracellular_0] <-> K+ [cytosol_0]
   Genes: fig|637887.3.peg.101

49. oligopeptide transporting ATPase (rxn05543_c0), EC 3.6.3.23, 3.A.1.5.-
   H2O [cytosol_0] + ATP [cytosol_0] + Ala-His [extracellular_0] -> ADP [cytosol_0] + Phosphate [cytosol_0] + H+ [cytosol_0] + Ala-His [cytosol_0]
   Genes: fig|637887.3.peg.561 or fig|637887.3.peg.563 or fig|637887.3.peg.562 or (fig|637887.3.peg.1430 or fig|637887.3.peg.560)

50. CO2 transporter via diffusion (rxn05467_c0)
   CO2 [extracellular_0] <-> CO2 [cytosol_0]
   Genes: unknown gene

51. calcium transport in/out via proton antiporter (rxn05514_c0), EC 2.A.19.-.-
   Ca2+ [extracellular_0] + H+ [cytosol_0] -> H+ [extracellular_0] + Ca2+ [cytosol_0]
   Genes: unknown gene

52. manganese transport in via proton symport (rxn05618_c0), EC 2.A.55.-.-
   Mn2+ [extracellular_0] + H+ [extracellular_0] -> Mn2+ [cytosol_0] + H+ [cytosol_0]
   Genes: unknown gene

53. riboflavin transport in via proton symport (rxn05645_c0)
   H+ [extracellular_0] + Riboflavin [extracellular_0] -> Riboflavin [cytosol_0] + H+ [cytosol_0]
   Genes: unknown gene

54. Thiamine transporter (rxn09657_c0)
   Thiamin [extracellular_0] + H+ [extracellular_0] -> Thiamin [cytosol_0] + H+ [cytosol_0]
   Genes: unknown gene

55. L-lysine reversible transport via proton symport (rxn09674_c0)
   L-Lysine [extracellular_0] + H+ [extracellular_0] -> H+ [cytosol_0] + L-Lysine [cytosol_0]
   Genes: unknown gene

56. Menaquinone transport (rxn12664_c0)
   Menaquinone 7 [extracellular_0] -> Menaquinone 7 [cytosol_0]
   Genes: unknown gene

57. Heme transport via ABC system (rxn05148_c0)
   Heme [extracellular_0] + H2O [cytosol_0] + ATP [cytosol_0] -> ADP [cytosol_0] + H+ [cytosol_0] + Heme [cytosol_0] + Phosphate [cytosol_0]
   Genes: unknown gene

58. spermidine transport via ABC system (rxn05175_c0), EC 3.6.3.31
   H2O [cytosol_0] + Spermidine [extracellular_0] + ATP [cytosol_0] -> Spermidine [cytosol_0] + ADP [cytosol_0] + H+ [cytosol_0] + Phosphate [cytosol_0]
   Genes: unknown gene

59. M-diaminopimelic acid ABC transport (rxn10145_c0), EC 7.4.2.-
   H2O [cytosol_0] + meso-2,6-Diaminopimelate [extracellular_0] + ATP [cytosol_0] -> meso-2,6-Diaminopimelate [cytosol_0] + H+ [cytosol_0] + ADP [cytosol_0] + Phosphate [cytosol_0]
   Genes: unknown gene

60. folate transport via proton simport (rxn05255_c0)
   H+ [extracellular_0] + Folate [extracellular_0] -> H+ [cytosol_0] + Folate [cytosol_0]
   Genes: unknown gene

61. Octadecanoate transport via proton symport (rxn10161_c0)
   H+ [extracellular_0] + ocdca [extracellular_0] -> H+ [cytosol_0] + ocdca [cytosol_0]
   Genes: unknown gene

62. chlorideion transport out via diffusion (rxn10473_c0)
   Cl- [extracellular_0] -> Cl- [cytosol_0]
   Genes: unknown gene

63. Copper transport via ABC system (rxn10481_c0)
   H2O [cytosol_0] + ATP [cytosol_0] + Cu2+ [extracellular_0] -> ADP [cytosol_0] + Phosphate [cytosol_0] + Cu2+ [cytosol_0] + H+ [cytosol_0]
   Genes: fig|637887.3.peg.2774

64. Copper transporting ATPase (rxn05528_c0), EC 3.6.3.-, 3.6.3.4, 3.A.3.-.-
   H2O [cytosol_0] + ATP [cytosol_0] + Cu2+ [cytosol_0] -> ADP [cytosol_0] + Phosphate [cytosol_0] + Cu2+ [extracellular_0] + H+ [cytosol_0]
   Genes: fig|637887.3.peg.2774

65. Mg2 importing ATPase (rxn10571_c0), EC 3.6.3.2, 7.2.2.m
   H2O [cytosol_0] + ATP [cytosol_0] + Mg [extracellular_0] -> ADP [cytosol_0] + Phosphate [cytosol_0] + H+ [cytosol_0] + Mg [cytosol_0]
   Genes: unknown gene

66. magnesium transport in/out via permease (no H+) (rxn05616_c0), EC 1.A.35.-.-
   Mg [cytosol_0] <-> Mg [extracellular_0]
   Genes: fig|637887.3.peg.3159

67. monosaccharide transporting ATPase (rxn05160_c0), EC 3.6.3.17
   H2O [cytosol_0] + ATP [cytosol_0] + D-Ribose [extracellular_0] -> ADP [cytosol_0] + Phosphate [cytosol_0] + H+ [cytosol_0] + D-Ribose [cytosol_0]
   Genes: (fig|637887.3.peg.1988 or fig|637887.3.peg.81) and fig|637887.3.peg.1985 and unknown gene and (fig|637887.3.peg.1989 or fig|637887.3.peg.80)

68. D-ribose transport out via ABC system (rxn05644_c0), EC 3.A.1.2.-
   H2O [cytosol_0] + ATP [cytosol_0] + D-Ribose [cytosol_0] -> ADP [cytosol_0] + Phosphate [cytosol_0] + H+ [cytosol_0] + D-Ribose [extracellular_0]
   Genes: unknown gene and fig|637887.3.peg.1985 and (fig|637887.3.peg.1988 or fig|637887.3.peg.81) and (fig|637887.3.peg.80 or fig|637887.3.peg.1989)